Glycerophospholipid metabolism in Lactobacillus ruminis ATCC 25644 (part 2 of 2)
Subsystem of AGORA 1.03 Lactobacillus ruminis ATCC 25644, a genome-scale metabolic model of Lactobacillus ruminis ATCC 25644. It holds 165 reactions and 18 genes.

82. CDP-diacylglycerol synthetase (n-C14:1) (DASYN141), EC 2.7.7.41
   CTP + proton + 1,2-ditetradec-7-enoyl-sn-glycerol 3-phosphate => CDP-1,2-ditetradec-7-enoylglycerol + Diphosphate  (cytosol)
   Genes: 525362.3.peg.880

83. Phosphatidylglycerol synthase (n-C14:1) (PGSA141)
   CDP-1,2-ditetradec-7-enoylglycerol + Glycerol 3-phosphate => CMP + proton + Phosphatidylglycerophosphate (ditetradec-7-enoyl, n-C14:1)  (cytosol)
   Genes: 525362.3.peg.1246

84. Phosphatidylserine syntase (n-C14:1) (PSSA141)
   CDP-1,2-ditetradec-7-enoylglycerol + L-serine => CMP + proton + phosphatidylserine (ditetradec-7-enoyl, n-C14:1)  (cytosol)
   Genes: 525362.3.peg.1231

85. Phosphatidylserine decarboxylase (n-C14:1) (PSD141)
   proton + phosphatidylserine (ditetradec-7-enoyl, n-C14:1) => carbon dioxide + phosphatidylethanolamine (ditetradec-7-enoyl, n-C14:1)  (cytosol)
   Genes: 525362.3.peg.1232

86. diacylglycerol kinase (n-C16:0) (DAGK160), EC 2.7.1.107
   1,2-Diacyl-sn-glycerol (dihexadecanoyl, n-C16:0) + ATP => ADP + proton + 1,2-dihexadecanoyl-sn-glycerol 3-phosphate  (cytosol)
   Genes: 525362.3.peg.828

87. diacylglycerol kinase (n-C16:1) (DAGK161)
   1,2-Diacyl-sn-glycerol (dihexadec-9-enoyl, n-C16:1) + ATP => ADP + proton + 1,2-dihexadec-9-enoyl-sn-glycerol 3-phosphate  (cytosol)
   Genes: 525362.3.peg.828

88. CDP-diacylglycerol synthetase (n-C16:1) (DASYN161), EC 2.7.7.41
   CTP + proton + 1,2-dihexadec-9-enoyl-sn-glycerol 3-phosphate => CDP-1,2-dihexadec-9-enoylglycerol + Diphosphate  (cytosol)
   Genes: 525362.3.peg.880

89. Phosphatidylglycerol synthase (n-C16:1) (PGSA161), EC 2.7.8.5
   CDP-1,2-dihexadec-9-enoylglycerol + Glycerol 3-phosphate => CMP + proton + Phosphatidylglycerophosphate (dihexadec-9-enoyl, n-C16:1)  (cytosol)
   Genes: 525362.3.peg.1246

90. Phosphatidylserine syntase (n-C16:1) (PSSA161), EC 2.7.8.8
   CDP-1,2-dihexadec-9-enoylglycerol + L-serine => CMP + proton + phosphatidylserine (dihexadec-9-enoyl, n-C16:1)  (cytosol)
   Genes: 525362.3.peg.1231

91. Phosphatidylserine decarboxylase (n-C16:1) (PSD161), EC 4.1.1.65
   proton + phosphatidylserine (dihexadec-9-enoyl, n-C16:1) => carbon dioxide + phosphatidylethanolamine (dihexadec-9enoyl, n-C16:1)  (cytosol)
   Genes: 525362.3.peg.1232

92. diacylglycerol kinase (n-C18:0) (DAGK180)
   1,2-Diacyl-sn-glycerol (dioctadecanoyl, n-C18:0) + ATP => ADP + proton + 1,2-dioctadecanoyl-sn-glycerol 3-phosphate  (cytosol)
   Genes: 525362.3.peg.828

93. diacylglycerol kinase (n-C18:1) (DAGK181)
   1,2-Diacyl-sn-glycerol (dioctadec-11-enoyl, n-C18:1) + ATP => ADP + proton + 1,2-dioctadec-11-enoyl-sn-glycerol 3-phosphate  (cytosol)
   Genes: 525362.3.peg.828

94. CDP-diacylglycerol synthetase (n-C18:1) (DASYN181), EC 2.7.7.41
   CTP + proton + 1,2-dioctadec-11-enoyl-sn-glycerol 3-phosphate => CDP-1,2-dioctadec-11-enoylglycerol + Diphosphate  (cytosol)
   Genes: 525362.3.peg.880

95. Phosphatidylglycerol synthase (n-C18:1) (PGSA181), EC 2.7.8.5
   CDP-1,2-dioctadec-11-enoylglycerol + Glycerol 3-phosphate => CMP + proton + Phosphatidylglycerophosphate (dioctadec-11-enoyl, n-C18:1)  (cytosol)
   Genes: 525362.3.peg.1246

96. Phosphatidylserine syntase (n-C18:1) (PSSA181), EC 2.7.8.8
   CDP-1,2-dioctadec-11-enoylglycerol + L-serine => CMP + proton + phosphatidylserine (dioctadec-11-enoyl, n-C18:1)  (cytosol)
   Genes: 525362.3.peg.1231

97. Phosphatidylserine decarboxylase (n-C18:1) (PSD181), EC 4.1.1.65
   proton + phosphatidylserine (dioctadec-11-enoyl, n-C18:1) => carbon dioxide + phosphatidylethanolamine (dioctadec-11-enoyl, n-C18:1)  (cytosol)
   Genes: 525362.3.peg.1232

98. Glycerophosphodiester Phosphodiesterase (Glycerophosphocholine) (GPDDA1), EC 3.1.4.2, 3.1.4.46
   sn-Glycero-3-phosphocholine + Water => Choline + Glycerol 3-phosphate + proton  (cytosol)
   Genes: 525362.3.peg.1385 or 525362.3.peg.165

99. glycerol-3-phosphate acyltransferase (C12:0) (G3PAT120), EC 2.3.1.15
   Dodecanoyl-ACP (n-C12:0ACP) + Glycerol 3-phosphate => 1-acyl-sn-glycerol 3-phosphate(2-) + acyl carrier protein  (cytosol)
   Genes: 525362.3.peg.1516 and 525362.3.peg.977

100. 1-tetradecanoyl-sn-glycerol 3-phosphate O-acyltransferase (n-C12:0) (AGPAT120), EC 2.3.1.51
   1-acyl-sn-glycerol 3-phosphate(2-) + Dodecanoyl-ACP (n-C12:0ACP) => acyl carrier protein + 1,2-didodecanoyl-sn-glycerol 3-phosphate  (cytosol)
   Genes: 525362.3.peg.867

101. Lysophospholipase L1 (2-acylglycerophosphotidate, n-C12:0) (LPLIPAL1A120)
   1-acyl-sn-glycerol 3-phosphate(2-) + Water => laurate + Glycerol 3-phosphate + proton  (cytosol)
   Genes: 525362.3.peg.1957

102. glycerol-3-phosphate acyltransferase (C14:0) (G3PAT140), EC 2.3.1.15
   Glycerol 3-phosphate + Myristoyl-ACP (n-C14:0ACP) => 1-tetradecanoyl-sn-glycerol 3-phosphate + acyl carrier protein  (cytosol)
   Genes: 525362.3.peg.1516 and 525362.3.peg.977

103. 1-tetradecanoyl-sn-glycerol 3-phosphate O-acyltransferase (n-C14:0) (AGPAT140), EC 2.3.1.51
   1-tetradecanoyl-sn-glycerol 3-phosphate + Myristoyl-ACP (n-C14:0ACP) => acyl carrier protein + 1,2-ditetradecanoyl-sn-glycerol 3-phosphate  (cytosol)
   Genes: 525362.3.peg.867

104. Lysophospholipase L1 (2-acylglycerophosphotidate, n-C14:0) (LPLIPAL1A140)
   1-tetradecanoyl-sn-glycerol 3-phosphate + Water => Glycerol 3-phosphate + proton + tetradecanoate (n-C14:0)  (cytosol)
   Genes: 525362.3.peg.1957

105. glycerol-3-phosphate acyltransferase (C14:1) (G3PAT141), EC 2.3.1.15
   Glycerol 3-phosphate + cis-tetradec-7-enoyl-[acyl-carrier protein] (n-C14:1) => 1-tetradec-7-enoyl-sn-glycerol 3-phosphate + acyl carrier protein  (cytosol)
   Genes: 525362.3.peg.1516 and 525362.3.peg.977

106. 1-tetradec-7-enoyl-sn-glycerol 3-phosphate O-acyltransferase (n-C14:1) (AGPAT141), EC 2.3.1.51
   1-tetradec-7-enoyl-sn-glycerol 3-phosphate + cis-tetradec-7-enoyl-[acyl-carrier protein] (n-C14:1) => acyl carrier protein + 1,2-ditetradec-7-enoyl-sn-glycerol 3-phosphate  (cytosol)
   Genes: 525362.3.peg.867

107. Lysophospholipase L1 (2-acylglycerophosphotidate, n-C14:1) (LPLIPAL1A141)
   1-tetradec-7-enoyl-sn-glycerol 3-phosphate + Water => Glycerol 3-phosphate + proton + tetradecenoate (n-C14:1)  (cytosol)
   Genes: 525362.3.peg.1957

108. glycerol-3-phosphate acyltransferase (C16:0) (G3PAT160), EC 2.3.1.15
   Glycerol 3-phosphate + Palmitoyl-ACP (n-C16:0ACP) => 1-hexadecanoyl-sn-glycerol 3-phosphate + acyl carrier protein  (cytosol)
   Genes: 525362.3.peg.1516 and 525362.3.peg.977

109. 1-hexadecanoyl-sn-glycerol 3-phosphate O-acyltransferase (n-C16:0) (AGPAT160), EC 2.3.1.51
   1-hexadecanoyl-sn-glycerol 3-phosphate + Palmitoyl-ACP (n-C16:0ACP) => acyl carrier protein + 1,2-dihexadecanoyl-sn-glycerol 3-phosphate  (cytosol)
   Genes: 525362.3.peg.867

110. Lysophospholipase L1 (2-acylglycerophosphotidate, n-C16:0) (LPLIPAL1A160)
   1-hexadecanoyl-sn-glycerol 3-phosphate + Water => Glycerol 3-phosphate + proton + Hexadecanoate (n-C16:0)  (cytosol)
   Genes: 525362.3.peg.1957

111. glycerol-3-phosphate acyltransferase (C16:1) (G3PAT161), EC 2.3.1.15
   Glycerol 3-phosphate + cis-hexadec-9-enoyl-[acyl-carrier protein] (n-C16:1) => 1-hexadec-9-enoyl-sn-glycerol 3-phosphate + acyl carrier protein  (cytosol)
   Genes: 525362.3.peg.1516 and 525362.3.peg.977

112. 1-hexadec-7-enoyl-sn-glycerol 3-phosphate O-acyltransferase (n-C16:1) (AGPAT161), EC 2.3.1.51
   1-hexadec-9-enoyl-sn-glycerol 3-phosphate + cis-hexadec-9-enoyl-[acyl-carrier protein] (n-C16:1) => acyl carrier protein + 1,2-dihexadec-9-enoyl-sn-glycerol 3-phosphate  (cytosol)
   Genes: 525362.3.peg.867

113. Lysophospholipase L1 (2-acylglycerophosphotidate, n-C16:1) (LPLIPAL1A161)
   1-hexadec-9-enoyl-sn-glycerol 3-phosphate + Water => Glycerol 3-phosphate + proton + Hexadecenoate (n-C16:1)  (cytosol)
   Genes: 525362.3.peg.1957

114. glycerol-3-phosphate acyltransferase (C18:0) (G3PAT180), EC 2.3.1.15
   Glycerol 3-phosphate + Octadecanoyl-ACP (n-C18:0ACP) => 1-octadecanoyl-sn-glycerol 3-phosphate + acyl carrier protein  (cytosol)
   Genes: 525362.3.peg.1516 and 525362.3.peg.977

115. 1-octadecanoyl-sn-glycerol 3-phosphate O-acyltransferase (n-C18:0) (AGPAT180), EC 2.3.1.51
   1-octadecanoyl-sn-glycerol 3-phosphate + Octadecanoyl-ACP (n-C18:0ACP) => acyl carrier protein + 1,2-dioctadecanoyl-sn-glycerol 3-phosphate  (cytosol)
   Genes: 525362.3.peg.867

116. Lysophospholipase L1 (2-acylglycerophosphotidate, n-C18:0) (LPLIPAL1A180)
   1-octadecanoyl-sn-glycerol 3-phosphate + Water => Glycerol 3-phosphate + proton + octadecanoate (n-C18:0)  (cytosol)
   Genes: 525362.3.peg.1957

117. glycerol-3-phosphate acyltransferase (C18:1) (G3PAT181), EC 2.3.1.15
   Glycerol 3-phosphate + cis-octadec-11-enoyl-[acyl-carrier protein] (n-C18:1) => 1-octadec-11-enoyl-sn-glycerol 3-phosphate + acyl carrier protein  (cytosol)
   Genes: 525362.3.peg.1516 and 525362.3.peg.977

118. 1-octadec-7-enoyl-sn-glycerol 3-phosphate O-acyltransferase (n-C18:1) (AGPAT181), EC 2.3.1.51
   1-octadec-11-enoyl-sn-glycerol 3-phosphate + cis-octadec-11-enoyl-[acyl-carrier protein] (n-C18:1) => acyl carrier protein + 1,2-dioctadec-11-enoyl-sn-glycerol 3-phosphate  (cytosol)
   Genes: 525362.3.peg.867

119. Lysophospholipase L1 (2-acylglycerophosphotidate, n-C18:1) (LPLIPAL1A181)
   1-octadec-11-enoyl-sn-glycerol 3-phosphate + Water => Glycerol 3-phosphate + proton + octadecenoate (n-C18:1)  (cytosol)
   Genes: 525362.3.peg.1957

120. glycerol-3-phosphate cytidylyltransferase (G3PCT), EC 2.7.7.39
   CTP + Glycerol 3-phosphate + proton => CDPglycerol + Diphosphate  (cytosol)
   Genes: 525362.3.peg.23

121. Glycerol-3-Phosphate Dehydrogenase (NAD) (G3PD1), EC 1.1.1.8, 1.1.1.94
   Glycerol 3-phosphate + Nicotinamide adenine dinucleotide <=> Dihydroxyacetone phosphate + proton + Nicotinamide adenine dinucleotide - reduced  (cytosol)
   Genes: 525362.3.peg.1778

122. glycerol-3-phosphate dehydrogenase (NADP) (G3PD2), EC 1.1.1.94
   Glycerol 3-phosphate + Nicotinamide adenine dinucleotide phosphate <=> Dihydroxyacetone phosphate + proton + Nicotinamide adenine dinucleotide phosphate - reduced  (cytosol)
   Genes: 525362.3.peg.1778

123. anteisoheptadecanoyl-Diacylglycerol kinase (IAHDGK)
   1,2-Dianteisoheptadecanoyl-sn-glycerol + ATP => ADP + proton + 1,2-dianteisoheptadecanoyl-sn-glycerol 3-phosphate (14-methyl-hexadecanoyl, anteiso-C17)  (cytosol)
   Genes: 525362.3.peg.828

124. anteisopentadecanoyl-Diacylglycerol kinase (IAPDGK)
   1,2-Dianteisopentadecanoyl-sn-glycerol + ATP => ADP + proton + 1,2-dianteisopentadecanoyl-sn-glycerol 3-phosphate (12-methyl-tetradecanoyl, anteiso-C15)  (cytosol)
   Genes: 525362.3.peg.828

125. isoheptadecanoyl-Diacylglycerol kinase (IHDGK)
   1,2-Diisoheptadecanoyl-sn-glycerol + ATP => ADP + proton + 1,2-diisoheptadecanoyl-sn-glycerol 3-phosphate (15-methyl-hexadecanoyl, iso-C17)  (cytosol)
   Genes: 525362.3.peg.828

126. isohexadecanoyl-Diacylglycerol kinase (IHXDGK)
   1,2-Diisohexadecanoyl-sn-glycerol + ATP => ADP + proton + 1,2-diisohexadecanoyl-sn-glycerol 3-phosphate (14-methyl-pentadecanoyl, iso-C16)  (cytosol)
   Genes: 525362.3.peg.828

127. isopentadecanoyl-Diacylglycerol kinase (IPDGK)
   1,2-Diisopentadecanoyl-sn-glycerol + ATP => ADP + proton + 1,2-diisopentadecanoyl-sn-glycerol 3-phosphate (13-methyl-tetradecanoyl, iso-C15)  (cytosol)
   Genes: 525362.3.peg.828

128. isotetradecanoyl-Diacylglycerol kinase (ITDGK)
   1,2-Diisotetradecanoyl-sn-glycerol + ATP => ADP + proton + 1,2-diisotetradecanoyl-sn-glycerol 3-phosphate (12-methyl-tridecanoyl, iso-C14)  (cytosol)
   Genes: 525362.3.peg.828

129. Lysophospholipase L1 (2-acylglycerophosphoethanolamine, n-C12:0) (LPLIPAL1E120)
   1-Acyl-sn-glycero-3-phosphoethanolamine (n-C12:0) + Water => laurate + sn-Glycero-3-phosphoethanolamine + proton  (cytosol)
   Genes: 525362.3.peg.1957

130. Glycerophosphodiester phosphodiesterase (Glycerophosphoethanolamine) (GPDDA2), EC 3.1.4.2, 3.1.4.46
   sn-Glycero-3-phosphoethanolamine + Water => Ethanolamine + Glycerol 3-phosphate + proton  (cytosol)
   Genes: 525362.3.peg.1385 or 525362.3.peg.165

131. Lysophospholipase L1 (2-acylglycerophosphoethanolamine, n-C14:0) (LPLIPAL1E140)
   1-Acyl-sn-glycero-3-phosphoethanolamine (n-C14:0) + Water => sn-Glycero-3-phosphoethanolamine + proton + tetradecanoate (n-C14:0)  (cytosol)
   Genes: 525362.3.peg.1957

132. Lysophospholipase L1 (2-acylglycerophosphoethanolamine, n-C14:1) (LPLIPAL1E141)
   1-Acyl-sn-glycero-3-phosphoethanolamine (n-C14:1) + Water => sn-Glycero-3-phosphoethanolamine + proton + tetradecenoate (n-C14:1)  (cytosol)
   Genes: 525362.3.peg.1957

133. Lysophospholipase L1 (2-acylglycerophosphoethanolamine, n-C16:0) (LPLIPAL1E160)
   1-Acyl-sn-glycero-3-phosphoethanolamine (n-C16:0) + Water => sn-Glycero-3-phosphoethanolamine + proton + Hexadecanoate (n-C16:0)  (cytosol)
   Genes: 525362.3.peg.1957

134. Lysophospholipase L1 (2-acylglycerophosphoethanolamine, n-C16:1) (LPLIPAL1E161)
   1-Acyl-sn-glycero-3-phosphoethanolamine (n-C16:1) + Water => sn-Glycero-3-phosphoethanolamine + proton + Hexadecenoate (n-C16:1)  (cytosol)
   Genes: 525362.3.peg.1957

135. Lysophospholipase L1 (2-acylglycerophosphoethanolamine, n-C18:0) (LPLIPAL1E180)
   1-Acyl-sn-glycero-3-phosphoethanolamine (n-C18:0) + Water => sn-Glycero-3-phosphoethanolamine + proton + octadecanoate (n-C18:0)  (cytosol)
   Genes: 525362.3.peg.1957

136. Lysophospholipase L1 (2-acylglycerophosphoethanolamine, n-C18:1) (LPLIPAL1E181)
   1-Acyl-sn-glycero-3-phosphoethanolamine (n-C18:1) + Water => sn-Glycero-3-phosphoethanolamine + proton + octadecenoate (n-C18:1)  (cytosol)
   Genes: 525362.3.peg.1957

137. Lysophospholipase L1 (2-acylglycerophosphoglycerol, n-C12:0) (LPLIPAL1G120)
   1-Acyl-sn-glycero-3-phosphoglycerol (n-C12:0) + Water => laurate + Glycerophosphoglycerol + proton  (cytosol)
   Genes: 525362.3.peg.1957

138. Glycerophosphodiester phosphodiesterase (Glycerophosphoglycerol) (GPDDA4), EC 3.1.4.46
   Glycerophosphoglycerol + Water => Glycerol 3-phosphate + Glycerol + proton  (cytosol)
   Genes: 525362.3.peg.1385 or 525362.3.peg.165

139. Lysophospholipase L1 (2-acylglycerophosphoglycerol, n-C14:0) (LPLIPAL1G140)
   1-Acyl-sn-glycero-3-phosphoglycerol (n-C14:0) + Water => Glycerophosphoglycerol + proton + tetradecanoate (n-C14:0)  (cytosol)
   Genes: 525362.3.peg.1957

140. Lysophospholipase L1 (2-acylglycerophosphoglycerol, n-C14:1) (LPLIPAL1G141)
   1-Acyl-sn-glycero-3-phosphoglycerol (n-C14:1) + Water => Glycerophosphoglycerol + proton + tetradecenoate (n-C14:1)  (cytosol)
   Genes: 525362.3.peg.1957

141. Lysophospholipase L1 (2-acylglycerophosphoglycerol, n-C16:0) (LPLIPAL1G160)
   1-Acyl-sn-glycero-3-phosphoglycerol (n-C16:0) + Water => Glycerophosphoglycerol + proton + Hexadecanoate (n-C16:0)  (cytosol)
   Genes: 525362.3.peg.1957

142. Lysophospholipase L1 (2-acylglycerophosphoglycerol, n-C16:1) (LPLIPAL1G161)
   1-Acyl-sn-glycero-3-phosphoglycerol (n-C16:1) + Water => Glycerophosphoglycerol + proton + Hexadecenoate (n-C16:1)  (cytosol)
   Genes: 525362.3.peg.1957

143. Lysophospholipase L1 (2-acylglycerophosphoglycerol, n-C18:0) (LPLIPAL1G180)
   1-Acyl-sn-glycero-3-phosphoglycerol (n-C18:0) + Water => Glycerophosphoglycerol + proton + octadecanoate (n-C18:0)  (cytosol)
   Genes: 525362.3.peg.1957

144. Lysophospholipase L1 (2-acylglycerophosphoglycerol, n-C18:1) (LPLIPAL1G181)
   1-Acyl-sn-glycero-3-phosphoglycerol (n-C18:1) + Water => Glycerophosphoglycerol + proton + octadecenoate (n-C18:1)  (cytosol)
   Genes: 525362.3.peg.1957

145. Lysophospholipase L2 (2-acylglycerophosphotidate, n-C12:0) (LPLIPAL2A120), EC 3.1.1.5
   2-dodecanoyl-sn-glycerol 3-phosphate + Water => laurate + Glycerol 3-phosphate + 2 proton  (cytosol)
   Genes: 525362.3.peg.1957

146. Lysophospholipase L2 (2-acylglycerophosphotidate, n-C14:0) (LPLIPAL2A140), EC 3.1.1.5
   2-tetradecanoyl-sn-glycerol 3-phosphate + Water => Glycerol 3-phosphate + 2 proton + tetradecanoate (n-C14:0)  (cytosol)
   Genes: 525362.3.peg.1957

147. Lysophospholipase L2 (2-acylglycerophosphotidate, n-C14:1) (LPLIPAL2A141), EC 3.1.1.5
   2-tetradec-7-enoyl-sn-glycerol 3-phosphate + Water => Glycerol 3-phosphate + 2 proton + tetradecenoate (n-C14:1)  (cytosol)
   Genes: 525362.3.peg.1957

148. Lysophospholipase L2 (2-acylglycerophosphotidate, n-C16:0) (LPLIPAL2A160), EC 3.1.1.5
   2-hexadecanoyl-sn-glycerol 3-phosphate + Water => Glycerol 3-phosphate + 2 proton + Hexadecanoate (n-C16:0)  (cytosol)
   Genes: 525362.3.peg.1957

149. Lysophospholipase L2 (2-acylglycerophosphotidate, n-C16:1) (LPLIPAL2A161)
   2-hexadec-9-enoyl-sn-glycerol 3-phosphate + Water => Glycerol 3-phosphate + 2 proton + Hexadecenoate (n-C16:1)  (cytosol)
   Genes: 525362.3.peg.1957

150. Lysophospholipase L2 (2-acylglycerophosphotidate, n-C18:0) (LPLIPAL2A180), EC 3.1.1.5
   2-octadecanoyl-sn-glycerol 3-phosphate + Water => Glycerol 3-phosphate + 2 proton + octadecanoate (n-C18:0)  (cytosol)
   Genes: 525362.3.peg.1957

151. Lysophospholipase L2 (2-acylglycerophosphotidate, n-C18:1) (LPLIPAL2A181)
   2-octadec-11-enoyl-sn-glycerol 3-phosphate + Water => Glycerol 3-phosphate + 2 proton + octadecenoate (n-C18:1)  (cytosol)
   Genes: 525362.3.peg.1957

152. Lysophospholipase L2 (2-acylglycerophosphoethanolamine, n-C12:0) (LPLIPAL2E120)
   2-Acyl-sn-glycero-3-phosphoethanolamine (n-C12:0) + Water => laurate + sn-Glycero-3-phosphoethanolamine + proton  (cytosol)
   Genes: 525362.3.peg.1957

153. Lysophospholipase L2 (2-acylglycerophosphoethanolamine, n-C14:0) (LPLIPAL2E140)
   2-Acyl-sn-glycero-3-phosphoethanolamine (n-C14:0) + Water => sn-Glycero-3-phosphoethanolamine + proton + tetradecanoate (n-C14:0)  (cytosol)
   Genes: 525362.3.peg.1957

154. Lysophospholipase L2 (2-acylglycerophosphoethanolamine, n-C14:1) (LPLIPAL2E141)
   2-Acyl-sn-glycero-3-phosphoethanolamine (n-C14:1) + Water => sn-Glycero-3-phosphoethanolamine + proton + tetradecenoate (n-C14:1)  (cytosol)
   Genes: 525362.3.peg.1957

155. Lysophospholipase L2 (2-acylglycerophosphoethanolamine, n-C16:0) (LPLIPAL2E160), EC 3.1.1.5
   2-Acyl-sn-glycero-3-phosphoethanolamine (n-C16:0) + Water => sn-Glycero-3-phosphoethanolamine + proton + Hexadecanoate (n-C16:0)  (cytosol)
   Genes: 525362.3.peg.1957

156. Lysophospholipase L2 (2-acylglycerophosphoethanolamine, n-C16:1) (LPLIPAL2E161)
   2-Acyl-sn-glycero-3-phosphoethanolamine (n-C16:1) + Water => sn-Glycero-3-phosphoethanolamine + proton + Hexadecenoate (n-C16:1)  (cytosol)
   Genes: 525362.3.peg.1957

157. Lysophospholipase L2 (2-acylglycerophosphoethanolamine, n-C18:0) (LPLIPAL2E180), EC 3.1.1.5
   2-Acyl-sn-glycero-3-phosphoethanolamine (n-C18:0) + Water => sn-Glycero-3-phosphoethanolamine + proton + octadecanoate (n-C18:0)  (cytosol)
   Genes: 525362.3.peg.1957

158. Lysophospholipase L2 (2-acylglycerophosphoethanolamine, n-C18:1) (LPLIPAL2E181)
   2-Acyl-sn-glycero-3-phosphoethanolamine (n-C18:1) + Water => sn-Glycero-3-phosphoethanolamine + proton + octadecenoate (n-C18:1)  (cytosol)
   Genes: 525362.3.peg.1957

159. Lysophospholipase L2 (2-acylglycerophosphoglycerol, n-C12:0) (LPLIPAL2G120)
   2-Acyl-sn-glycero-3-phosphoglycerol (n-C12:0) + Water => laurate + Glycerophosphoglycerol + proton  (cytosol)
   Genes: 525362.3.peg.1957

160. Lysophospholipase L2 (2-acylglycerophosphoglycerol, n-C14:0) (LPLIPAL2G140)
   2-Acyl-sn-glycero-3-phosphoglycerol (n-C14:0) + Water => Glycerophosphoglycerol + proton + tetradecanoate (n-C14:0)  (cytosol)
   Genes: 525362.3.peg.1957

161. Lysophospholipase L2 (2-acylglycerophosphoglycerol, n-C14:1) (LPLIPAL2G141)
   2-Acyl-sn-glycero-3-phosphoglycerol (n-C14:1) + Water => Glycerophosphoglycerol + proton + tetradecenoate (n-C14:1)  (cytosol)
   Genes: 525362.3.peg.1957

162. Lysophospholipase L2 (2-acylglycerophosphoglycerol, n-C16:0) (LPLIPAL2G160)
   2-Acyl-sn-glycero-3-phosphoglycerol (n-C16:0) + Water => Glycerophosphoglycerol + proton + Hexadecanoate (n-C16:0)  (cytosol)
   Genes: 525362.3.peg.1957

163. Lysophospholipase L2 (2-acylglycerophosphoglycerol, n-C16:1) (LPLIPAL2G161)
   2-Acyl-sn-glycero-3-phosphoglycerol (n-C16:1) + Water => Glycerophosphoglycerol + proton + Hexadecenoate (n-C16:1)  (cytosol)
   Genes: 525362.3.peg.1957

164. Lysophospholipase L2 (2-acylglycerophosphoglycerol, n-C18:0) (LPLIPAL2G180)
   2-Acyl-sn-glycero-3-phosphoglycerol (n-C18:0) + Water => Glycerophosphoglycerol + proton + octadecanoate (n-C18:0)  (cytosol)
   Genes: 525362.3.peg.1957

165. Lysophospholipase L2 (2-acylglycerophosphoglycerol, n-C18:1) (LPLIPAL2G181)
   2-Acyl-sn-glycero-3-phosphoglycerol (n-C18:1) + Water => Glycerophosphoglycerol + proton + octadecenoate (n-C18:1)  (cytosol)
   Genes: 525362.3.peg.1957